Lactobacillus acidophilus La-14 (Tjmoutinho/Lactobacillus): Chloroalkane and chloroalkene degradation
Organism: Lactobacillus acidophilus
3 reactions and 3 genes.
The model file names no subsystems; reactions are grouped by the subsystem or pathway that their identifiers have in BiGG, VMH, KEGG or MetaCyc, so a group may be only a fragment of its pathway.

reaction | equation | compartment | EC | gene rule | PMID
trans-3-Chloro-2-propene-1-ol:NAD+ oxidoreductase | NAD + trans-3-Chloro-2-propene-1-ol <-> NADH + H+ + 3-Chloroallyl aldehyde | cytosol | 1.1.1.1 | 1314884_._3_._peg_._1070 or 1314884_._3_._peg_._447 | -
cis-3-Chloro-2-propene-1-ol:NAD+ oxidoreductase | NAD + cis-3-Chloro-2-propene-1-ol <-> NADH + H+ + cis-3-Chloroallyl aldehyde | cytosol | 1.1.1.1 | 1314884_._3_._peg_._1070 or 1314884_._3_._peg_._447 | -
dichloromethane chloride-lyase (adding H2O; chloride-hydrolysing; formaldehyde-forming) | H2O + Dichloromethane <-> Formaldehyde + 2 H+ + 2 Cl- | cytosol | 4.5.1.3 | 1314884_._3_._peg_._623 | -